Methionine and cysteine metabolism in Pediococcus pentosaceus ATCC 25745
Subsystem of AGORA2 Pediococcus pentosaceus ATCC 25745, a genome-scale metabolic model of Pediococcus pentosaceus ATCC 25745, version 2.01. It holds 7 reactions and 8 genes.
Reactions are grouped by the subsystem they have in other AGORA2 strains.

- S-Adenosyl-L-homocysteine + Water ⇌ Adenosine + L-homocysteine in the cytoplasm. Adenosylhomocysteinase (EC 3.3.1.1), encoded by g.647.peg.151. MetaNetX MNXR578.
- S-Adenosyl-L-homocysteine + Water ⇌ Adenine + S-Ribosyl-L-homocysteine in the cytoplasm. S-adenosylhomocysteine nucleosidase reversible (EC 3.2.2.9), encoded by g.647.peg.89 and g.647.peg.89. MetaNetX MNXR579.
- S-Ribosyl-L-homocysteine → 4,5-dihydroxy-2,3-pentanedione + L-homocysteine in the cytoplasm. S-ribosylhomocysteine cleavage enzyme (EC 4.4.1.21), encoded by g.647.peg.301. MetaNetX MNXR4623.
- 3-Mercaptolactate + Nicotinamide adenine dinucleotide ⇌ proton + 3-mercaptopyruvate + Nicotinamide adenine dinucleotide - reduced in the cytoplasm. 3-Mercaptolactate:NAD+ Oxidoreductase (EC 1.1.1.27), encoded by g.647.peg.924 or g.647.peg.468. MetaNetX MNXR69411.
- L-Methionine Sulfoxide + Reduced thioredoxin ⇌ Water + L-methionine + Oxidized thioredoxin in the cytoplasm. L-methionine-S-oxide reductase, reversible (EC 1.8.4.13, 1.8.4.14), encoded by g.647.peg.1362. MetaNetX MNXR83306.
- ATP + Water + L-methionine → S-Adenosyl-L-methionine + hydrogenphosphate + Diphosphate in the cytoplasm. Methionine Adenosyltransferase (EC 2.5.1.6), encoded by g.647.peg.1510. Rhea 21083; KEGG R00177; MetaNetX MNXR101407.
- Acetyl-CoA + L-serine → O-Acetyl-L-serine + Coenzyme A in the cytoplasm. Serine acetyltransferase (EC 2.3.1.30), encoded by 278197.12.129_3.peg. MetaNetX MNXR4808.